Aromatic Compound degradation in an organism or community that the file does not name
Subsystem of 49688 (SBRG/Pseudomonas_putida_GEMs), a genome-scale metabolic model of an organism or community that the file does not name. It holds 3 reactions and 3 genes.
The model file names no subsystems; reactions are grouped by the subsystem or pathway that their identifiers have in BiGG, VMH, KEGG or MetaCyc, so a group may be only a fragment of its pathway.

1. Benzyl alcohol dehydrogenase, EC 1.1.1.90
   Benzyl alcohol + Nicotinamide adenine dinucleotide → Benzaldehyde + H+ + Nicotinamide adenine dinucleotide - reduced  (cytosol)
   Genes: pWW0_128

2. Benzaldehyde dehydrogenase, EC 1.2.1.28, 1.2.1.29
   Benzaldehyde + H2O + Nicotinamide adenine dinucleotide → Benzoate + 2 H+ + Nicotinamide adenine dinucleotide - reduced  (cytosol)
   Genes: pWW0_131

3. vanillinNAD oxidoreductase 4hbald, EC 1.2.1.67
   4-Hydroxybenzaldehyde + H2O + Nicotinamide adenine dinucleotide → 4-Hydroxybenzoate + 2 H+ + Nicotinamide adenine dinucleotide - reduced  (cytosol)
   Genes: PP_3357